ubiquinol-6 biosynthesis from 4-hydroxybenzoate (eukaryotic) in Phenylobacterium zucineum
Subsystem of Phenylobacterium-zucineum (paromita98/RECONSTRUCTION-OF-GENOME-SCALE-METABOLIC-MODEL), a genome-scale metabolic model of Phenylobacterium zucineum. It holds 13 reactions and 3 genes.

1. S-adenosyl-L-methionine:3-hexaprenyl-4,5-dihydroxylate O-methyltransferase (rxn03224_c0), EC 2.1.1.114
   S-Adenosyl-L-methionine + 3-Hexaprenyl-4,5-dihydroxybenzoate ⇌ H+ + S-Adenosyl-homocysteine + 3-Hexaprenyl-4-hydroxy-5-methoxybenzoate  (cytosol)
   Genes: NC_011144_1_929582_930325
   KEGG R04711; MetaNetX MNXR94862

2. S-adenosyl-L-methionine:2-nonaprenyl-3-methyl-5-hydroxy-6-methoxy-1,4-benzoquinone 3-O-methyltransferase (rxn05003_c0), EC 2.1.1.64
   S-Adenosyl-L-methionine + 3-Demethylubiquinone-9 ⇌ S-Adenosyl-homocysteine + Ubiquinone-9  (cytosol)
   Genes: NC_011144_1_929576_930322
   KEGG R07235; MetaNetX MNXR110921

3. 5-demethylubiquinone-8 methyltransferase (rxn08353_c0), EC 2.1.1.64
   S-Adenosyl-L-methionine + 2-Octaprenyl-3-methyl-5-hydroxy-6-methoxy-1,4-benzoquinol ⇌ H+ + S-Adenosyl-homocysteine + Ubiquinol-8  (cytosol)
   Genes: NC_011144_1_929576_930322
   MetaNetX MNXR97527

4. 3-demethylubiquinone-9 3-o-methyltransferase (rxn11946_c0), EC 2.1.1.64
   S-Adenosyl-L-methionine + 2-Octaprenyl-3-methyl-5-hydroxy-6-methoxy-1,4-benzoquinone ⇌ H+ + S-Adenosyl-homocysteine + Ubiquinone-8  (cytosol)
   Genes: NC_011144_1_929576_930322
   KEGG R05614; MetaNetX MNXR109714

5. S-adenosyl-L-methionine:2-hexaprenyl-3-methyl-5-hydroxy-6-methoxy-1,4-benzoquinone 3-O-methyltransferase (rxn13186_c0), EC 2.1.1.114
   S-Adenosyl-L-methionine + 2-Hexaprenyl-3-methyl-5-hydroxy-6-methoxy-1,4-benzoquinone ⇌ S-Adenosyl-homocysteine + Ubiquinone-6  (cytosol)
   Genes: NC_011144_1_929582_930325
   KEGG R02175; MetaNetX MNXR107349

6. S-adenosyl-L-methionine:3-Polyprenyl-4,5-dihydroxylate5-O-methyltransferase (rxn14042_c0), EC 2.1.1.114
   S-Adenosyl-L-methionine + 3-Polyprenyl-4,5-dihydroxybenzoate ⇌ H+ + S-Adenosyl-homocysteine + 3-Polyprenyl-4-hydroxy-5-methoxybenzoate  (cytosol)
   Genes: NC_011144_1_929582_930325

7. R08781 (rxn15785_c0), EC 2.1.1.64
   S-Adenosyl-L-methionine + 2-Polyprenyl-3-methyl-5-hydroxy-6-methoxy-1,4-benzoquinone ⇌ H+ + S-Adenosyl-homocysteine + Q  (cytosol)
   Genes: NC_011144_1_929576_930322

8. rxn03391 (rxn03391_c0), EC 2.1.1.201
   S-Adenosyl-L-methionine + 2-Hexaprenyl-6-methoxy-1,4-benzoquinone → H+ + S-Adenosyl-homocysteine + 2-Hexaprenyl-3-methyl-6-methoxy-1,4-benzoquinone  (cytosol)
   Genes: NC_011144_1_3879274_3878531
   KEGG R04983; MetaNetX MNXR109269

9. rxn03397_c0, EC 2.1.1.201
   S-Adenosyl-L-methionine + 2-Octaprenyl-6-methoxy-1,4-benzoquinone → H+ + S-Adenosyl-homocysteine + 2-Octaprenyl-3-methyl-6-methoxy-1,4-benzoquinone  (cytosol)
   Genes: NC_011144_1_3879274_3878531
   KEGG R04990; MetaNetX MNXR105158

10. rxn03894 (rxn03894_c0), EC 2.5.1.39
   4-Hydroxybenzoate + all-trans-Hexaprenyl diphosphate → H+ + PPi + 3-Hexaprenyl-4-hydroxybenzoate  (cytosol)
   KEGG R05616; MetaNetX MNXR100569

11. solanesyl-diphosphate:4-hydroxybenzoate nonaprenyltransferase (rxn05034_c0), EC 2.5.1.39
   4-Hydroxybenzoate + Solanesyl diphosphate → H+ + PPi + Nonaprenyl-4-hydroxybenzoate  (cytosol)
   KEGG R07273; MetaNetX MNXR110956

12. 2-Octaprenyl-6-methoxy-benzoquinol methylase (rxn09039_c0), EC 2.1.1.201
   S-Adenosyl-L-methionine + 2-Octaprenyl-6-methoxy-1,4-benzoquinol → H+ + S-Adenosyl-homocysteine + 2-Octaprenyl3-methyl-6-methoxy- 1,4-benzoquinol  (cytosol)
   Genes: NC_011144_1_3879274_3878531

13. R08774 (rxn15783_c0), EC 2.1.1.201
   S-Adenosyl-L-methionine + 2-Polyprenyl-6-methoxy-1,4-benzoquinone → H+ + S-Adenosyl-homocysteine + 2-Polyprenyl-3-methyl-6-methoxy-1,4-benzoquinone  (cytosol)
   Genes: NC_011144_1_3879274_3878531

Genes: NC_011144_1_929582_930325, NC_011144_1_3879274_3878531, NC_011144_1_929576_930322